lane121s003953_shovill (franciscozorrilla/soil_auxo): Murein Recycling
Organism: an organism or community that the file does not name
19 reactions and 12 genes.
The model file names no subsystems; reactions are grouped by the subsystem or pathway that their identifiers have in BiGG, VMH, KEGG or MetaCyc, so a group may be only a fragment of its pathway.

reaction | equation | compartment | EC | gene rule | PMID
D-alanine-D-alanine dipeptidase | D-Alanyl-D-alanine + H2O => 2 D-Alanine | cytosol | 3.4.13.22 | contig00012_130 | -
Murein D,D-endopeptidase (murein5px4p) (periplasm) | H2O + Two disacharide linked murein units, pentapeptide crosslinked tetrapeptide (A2pm->D-ala) (middle of chain) => Two linked disacharide pentapeptide and tetrapeptide murein units (uncrosslinked, middle of chain) | periplasm | - | contig00003_348 | -
Murein D,D-endopeptidase (murein4px4px4p) (periplasm) | H2O + Three disacharide linked murein units (tetrapeptide crosslinked tetrapeptide (A2pm->D-ala) & tetrapeptide corsslinked tetrapeptide (A2pm->D-ala)) (middle of chain) => Three disacharide linked murein units (tetrapeptide crosslinked tetrapeptide (A2pm->D-ala), one uncrosslinked tetrapaptide) (middle of chain) | periplasm | - | contig00003_348 | -
Murein lytic transglycosylase (murein4px4p4p) (periplasm) | Three disacharide linked murein units (tetrapeptide crosslinked tetrapeptide (A2pm->D-ala), one uncrosslinked tetrapaptide) (middle of chain) => N-Acetyl-D-glucosamine(anhydrous)N-Acetylmuramyl-tetrapeptide + Two disacharide linked murein units, tetrapeptide corsslinked tetrapeptide (A2pm->D-ala) (middle of chain) | periplasm | - | contig00013_118 | -
N-Acetyl-D-glucosamine(anhydrous)N-Acetylmuramyl-tetrapeptide amidase (periplasm) | N-Acetyl-D-glucosamine(anhydrous)N-Acetylmuramyl-tetrapeptide + H2O => L-alanine-D-glutamate-meso-2,6-diaminoheptanedioate-D-alanine + N-Acetyl-D-glucosamine(anhydrous)N-Acetylmuramic acid | periplasm | - | - | -
Tetrapeptide (LalaDgluMdapDala) transport via ABC system (periplasm) | L-alanine-D-glutamate-meso-2,6-diaminoheptanedioate-D-alanine [periplasm] + ATP [cytosol] + H2O [cytosol] => L-alanine-D-glutamate-meso-2,6-diaminoheptanedioate-D-alanine [cytosol] + ADP [cytosol] + H+ [cytosol] + Phosphate [cytosol] | several | - | (contig00009_12 and contig00012_19) or (contig00002_455 and contig00009_12 and contig00012_19) | -
Tetrapeptide L,D-carboxypeptidase | L-alanine-D-glutamate-meso-2,6-diaminoheptanedioate-D-alanine + H2O => L-alanine-D-glutamate-meso-2,6-diaminoheptanedioate + D-Alanine | cytosol | - | contig00008_11 or contig00012_138 | -
L-alanyl-gamma-D-glutamyl-meso-diaminopimelate hydrolase | L-alanine-D-glutamate-meso-2,6-diaminoheptanedioate + H2O => Meso-2,6-Diaminoheptanedioate + L-alanine-D-glutamate | cytosol | - | - | -
L-alanyl-gamma-glutamate epimerase | L-alanine-D-glutamate <=> L-alanine-L-glutamate | cytosol | 5.1.1.20 | - | -
L-alanyl-gamma-L-glutamate peptidase | L-alanine-L-glutamate + H2O => L-Alanine + L-Glutamate | cytosol | 3.4.13.18 | contig00004_101 | -
UDP-N-acetylmuramate:L-alanyl-gamma-D-glutamyl-meso-diaminopimelate ligase | L-alanine-D-glutamate-meso-2,6-diaminoheptanedioate + ATP + UDP-N-acetylmuramate => ADP + H+ + Phosphate + UDP-N-acetylmuramoyl-L-alanyl-D-gamma-glutamyl-meso-2,6-diaminopimelate | cytosol | - | - | -
Murein D,D-endopeptidase (murein4px4p) (periplasm) | H2O + Two disacharide linked murein units, tetrapeptide corsslinked tetrapeptide (A2pm->D-ala) (middle of chain) => Two linked disacharide tetrapeptide murein units (uncrosslinked, middle of chain) | periplasm | - | contig00003_348 | -
Murein lytic transglycosylase (murein4p4p) (periplasm) | Two linked disacharide tetrapeptide murein units (uncrosslinked, middle of chain) => 2 N-Acetyl-D-glucosamine(anhydrous)N-Acetylmuramyl-tetrapeptide | periplasm | - | contig00013_118 | -
Murein L,D-endopeptidase (murein3px3p) (periplasm) | H2O + Two disacharide linked murein units, tripeptide crosslinked tripeptide (A2pm->A2pm) (middle of chain) => Two linked disacharide tripeptide murein units (uncrosslinked, middle of chain) | periplasm | - | contig00001_514 or contig00002_334 or contig00021_64 | -
Murein lytic transglycosylase (murein3p3p) (periplasm) | Two linked disacharide tripeptide murein units (uncrosslinked, middle of chain) => 2 N-Acetyl-D-glucosamine(anhydrous)N-Acetylmuramyl-tripeptide | periplasm | - | contig00013_118 | -
N-Acetyl-D-glucosamine(anhydrous)N-Acetylmuramyl-tripeptide amidase (periplasm) | N-Acetyl-D-glucosamine(anhydrous)N-Acetylmuramyl-tripeptide + H2O => L-alanine-D-glutamate-meso-2,6-diaminoheptanedioate + N-Acetyl-D-glucosamine(anhydrous)N-Acetylmuramic acid | periplasm | - | - | -
Tripeptide (LalaDgluMdap) transport via ABC system (periplasm) | L-alanine-D-glutamate-meso-2,6-diaminoheptanedioate [periplasm] + ATP [cytosol] + H2O [cytosol] => L-alanine-D-glutamate-meso-2,6-diaminoheptanedioate [cytosol] + ADP [cytosol] + H+ [cytosol] + Phosphate [cytosol] | several | - | (contig00009_12 and contig00012_19) or (contig00002_455 and contig00009_12 and contig00012_19) | -
Murein L,D-endopeptidase (murein5px3p) (periplasm) | H2O + Two disacharide linked murein units, pentapeptide corsslinked tripeptide (A2pm->A2pm) (middle of chain) => Two linked disacharide pentapeptide and tripeptide murein units (uncrosslinked, middle of chain) | periplasm | - | contig00001_514 or contig00002_334 or contig00021_64 | -
Murein lytic transglycosylase (murein4p3p) (periplasm) | Two linked disacharide tetrapeptide and tripeptide murein units (uncrosslinked, middle of chain) => N-Acetyl-D-glucosamine(anhydrous)N-Acetylmuramyl-tripeptide + N-Acetyl-D-glucosamine(anhydrous)N-Acetylmuramyl-tetrapeptide | periplasm | - | contig00013_118 | -